One subsystem of EMBL GEMs Bacteroides fluxus YIT 12057, a genome-scale metabolic model of Bacteroides fluxus YIT 12057: 6 reactions and 7 genes.
The model file names no subsystems; reactions are grouped by the subsystem or pathway that their identifiers have in BiGG, VMH, KEGG or MetaCyc, so a group may be only a fragment of its pathway.

1. Glutaminase, EC 6.3.5.5
   L-Glutamine + H2O → L-Glutamate + Ammonium  (periplasm)
   Genes: HMPREF9446_RS16125 [WP_009126810_1]

2. Glutamine synthetase, EC 6.3.1.2
   ATP + L-Glutamate + Ammonium → ADP + L-Glutamine + H+ + Phosphate  (cytosol)
   Genes: HMPREF9446_RS05835 [WP_009124533_1] or HMPREF9446_RS07400 [WP_039968781_1]

3. Glutaminase, EC 6.3.5.5
   L-Glutamine + H2O → L-Glutamate + Ammonium  (cytosol)
   Genes: HMPREF9446_RS06570 [WP_009124696_1] or glsA [WP_009126907_1]

4. Glutamate Decarboxylase, EC 4.1.1.15
   L-Glutamate + H+ → 4-Aminobutanoate + CO2  (cytosol)
   Genes: HMPREF9446_RS16560 [WP_009126908_1]

5. Glutamate dehydrogenase  NAD, EC 1.4.1.4
   L-Glutamate + H2O + NAD+ → 2-Oxoglutarate + H+ + NADH + Ammonium  (cytosol)
   Genes: HMPREF9446_RS05685 [WP_009124495_1]

6. Glutamate dehydrogenase (NADP), EC 1.4.1.4
   L-Glutamate + H2O + NADP+ ⇌ 2-Oxoglutarate + H+ + NADPH + Ammonium  (cytosol)
   Genes: HMPREF9446_RS05685 [WP_009124495_1]

Genes: HMPREF9446_RS05835, HMPREF9446_RS07400, HMPREF9446_RS16560, HMPREF9446_RS05685, HMPREF9446_RS06570, glsA, HMPREF9446_RS16125

Subsystem: Glutamate metabolism